Cardiolipin Biosynthesis CL(15:0/i-18:0/25:0/25:0) (SMP0205371)

Organism: Homo sapiens
Category: Metabolite Pathway / Metabolic

Summary
Cardiolipin (CL) is an important component of the inner mitochondrial membrane where it constitutes about 20% of the total lipid composition. It is essential for the optimal function of numerous enzymes that are involved in mitochondrial energy metabolism (Wikipedia). Cardiolipin biosynthesis occurs mainly in the mitochondria, but there also exists an alternative synthesis route for CDP-diacylglycerol that takes place in the endoplasmic reticulum. This second route may supplement this pathway. All membrane-localized enzymes are coloured dark green in the image. First, dihydroxyacetone phosphate (or glycerone phosphate) from glycolysis is used by the cytosolic enzyme glycerol-3-phosphate dehydrogenase [NAD(+)] to synthesize sn-glycerol 3-phosphate. Second, the mitochondrial outer membrane enzyme glycerol-3-phosphate acyltransferase esterifies an acyl-group to the sn-1 position of sn-glycerol 3-phosphate to form 1-acyl-sn-glycerol 3-phosphate (lysophosphatidic acid or LPA). Third, the enzyme 1-acyl-sn-glycerol-3-phosphate acyltransferase converts LPA into phosphatidic acid (PA or 1,2-diacyl-sn-glycerol 3-phosphate) by esterifying an acyl-group to the sn-2 position of the glycerol backbone. PA is then transferred to the inner mitochondrial membrane to continue cardiolipin synthesis. Fourth, magnesium-dependent phosphatidate cytidylyltransferase catalyzes the conversion of PA into CDP-diacylglycerol. Fifth, CDP-diacylglycerol--glycerol-3-phosphate 3-phosphatidyltransferase synthesizes phosphatidylglycerophosphate (PGP). Sixth, phosphatidylglycerophosphatase and protein-tyrosine phosphatase dephosphorylates PGP to form phosphatidylglycerol (PG). Last, cardiolipin synthase catalyzes the synthesis of cardiolipin by transferring a phosphatidyl group from a second CDP-diacylglycerol to PG. It requires a divalent metal cation cofactor.

Reactions among these elements
1. Dihydroxyacetone phosphate + NADH => Glycerol 3-phosphate + NAD; catalysed by Glycerol-3-phosphate dehydrogenase [NAD(+)], cytoplasmic (GPD1)
2. Pentadecanoyl-CoA + Glycerol 3-phosphate => Coenzyme A + LysoPA(15:0/0:0); catalysed by Glycerol-3-phosphate acyltransferase (GPAM), glycerol-3-phosphate acyltransferase

Proteins
Glycerol-3-phosphate dehydrogenase [NAD(+)], cytoplasmic (GPD1, P21695); 1-Acyl-sn-glycerol-3-phosphate acyltransferase epsilon (AGPAT5, Q9NUQ2); Phosphatidate cytidylyltransferase 2 (CDS2, O95674); CDP-diacylglycerol--glycerol-3-phosphate 3-phosphatidyltransferase, mitochondrial (PGS1, Q32NB8); Phosphatidylglycerophosphatase and protein-tyrosine phosphatase 1 (PTPMT1, Q8WUK0); Cardiolipin synthase (CRLS1, Q9UJA2); Glycerol-3-phosphate acyltransferase

Genes in the diagram
GPAM

Metabolites
CDP-DG(25:0/25:0); Coenzyme A; Cytidine monophosphate; Cytidine triphosphate; Dihydroxyacetone phosphate; Glycerol 3-phosphate; Hydrogen Ion; Isooctadecanoyl-CoA; LysoPA(15:0/0:0); NAD; NADH; Pentadecanoyl-CoA; PG(16:0/16:0); Phosphate; Pyrophosphate; Water

References
PMID 16678169, PMID 21173190, PMID 22409430, PMID 18238778, PMID 16460752, PMID 24549054, PMID 7772607, PMID 14702039, PMID 17974005